One subsystem of DP (cumbof/muODE), a genome-scale metabolic model of an organism or community that the file does not name: 8 reactions and 7 genes.

1. ATP:L-aspartate 4-phosphotransferase, EC 2.7.2.4
   ATP + L-Aspartate <=> ADP + 4-Phospho-L-aspartate  (cytosol)
   Genes: DS996355_1_456

2. L-Aspartate-4-semialdehyde:NADP+ oxidoreductase (phosphorylating), EC 1.2.1.11
   Phosphate + NADP + L-Aspartate4-semialdehyde <=> H+ + NADPH + 4-Phospho-L-aspartate  (cytosol)
   Genes: DS996359_1_265

3. L-Aspartate-4-semialdehyde hydro-lyase (adding pyruvate and cyclizing), EC 4.3.3.7
   Pyruvate + L-Aspartate4-semialdehyde => H2O + H+ + (2S,4S)-4-Hydroxy-2,3,4,5-tetrahydrodipicolinate  (cytosol)
   Genes: DS996353_1_78

4. 2,3,4,5-Tetrahydrodipicolinate:NAD+ oxidoreductase, EC 1.17.1.8
   H+ + NADH + (2S,4S)-4-Hydroxy-2,3,4,5-tetrahydrodipicolinate => H2O + NAD + tetrahydrodipicolinate  (cytosol)
   Genes: DS996355_1_353

5. LL-2,6-diaminoheptanedioate:2-oxoglutarate aminotransferase, EC 2.6.1.83
   2-Oxoglutarate + LL-2,6-Diaminopimelate <=> H2O + H+ + L-Glutamate + tetrahydrodipicolinate  (cytosol)
   Genes: DS996354_1_84

6. 2,3,4,5-Tetrahydrodipicolinate:NADP+ oxidoreductase, EC 1.17.1.8
   H+ + NADPH + (2S,4S)-4-Hydroxy-2,3,4,5-tetrahydrodipicolinate => H2O + NADP + tetrahydrodipicolinate  (cytosol)
   Genes: DS996355_1_353

7. LL-2,6-Diaminoheptanedioate 2-epimerase, EC 5.1.1.7
   LL-2,6-Diaminopimelate <=> meso-2,6-Diaminopimelate  (cytosol)
   Genes: DS996354_1_85

8. meso-2,6-diaminoheptanedioate carboxy-lyase (L-lysine-forming), EC 4.1.1.20
   H+ + meso-2,6-Diaminopimelate => CO2 + L-Lysine  (cytosol)
   Genes: DS996354_1_228

Subsystem: L-lysine biosynthesis VI